# Ubiquinone and other terpenoid-quinone biosynthesis - Legionella pneumophila 2300/99 Alcoy (serogroup 1)
KEGG pathway lpa00130
Organism: Legionella pneumophila 2300/99 Alcoy (serogroup 1) (Prokaryotes > Bacteria > other Gammaproteobacteria > Legionella)
Derived from the reference map by orthology, which does not show that the pathway is active here.
Class: Metabolism > Metabolism of cofactors and vitamins

Ubiquinone (UQ), also called coenzyme Q, and plastoquinone (PQ) are electron carriers in oxidative phosphorylation and photosynthesis, respectively. The quinoid nucleus of ubiquinone is derived from the shikimate pathway; 4-hydroxybenzoate is directly formed from chorismate in bacteria, while it can be formed from either chorismate or tyrosine in yeast. The following biosynthesis of terpenoid moiety involves reactions of prenylation, decarboxylation, and three hydroxylations alternating with three methylations. The order of these reactions are somewhat different between bacteria and yeast. Phylloquinone (vitamin K1), menaquinone (vitamin K2), and tocopherol (vitamin E) are fat-soluble vitamins. Phylloquinone is a compound present in all photosynthetic plants serving as a cofactor for photosystem I-mediated electron transport. Menaquinone is an obligatory component of the electron-transfer pathway in bacteria.

Ubiquinone biosynthesis, prokaryotes, chorismate (+ polyprenyl-PP) => ubiquinol (module M00117, partly present)
1. Chorismate <=> 4-Hydroxybenzoate. Reaction R01302. No gene is listed for this step.
2. 4-Hydroxybenzoate + all-trans-Polyprenyl diphosphate => 4-Hydroxy-3-polyprenylbenzoate. all-trans-Polyprenyl diphosphate + 4-Hydroxybenzoate <=> 4-Hydroxy-3-polyprenylbenzoate + Diphosphate (R05000, EC 2.5.1.39). Catalysed by 4-hydroxybenzoate polyprenyltransferase: lpa_02095.
3. 4-Hydroxy-3-polyprenylbenzoate => 2-Polyprenylphenol. 2-Polyprenylphenol + CO2 <=> 4-Hydroxy-3-polyprenylbenzoate (R04985, EC 4.1.1.98). Catalysed by 4-hydroxy-3-polyprenylbenzoate decarboxylase: ubiD (lpa_04290); flavin prenyltransferase: ubiX (lpa_04191).
4. 2-Polyprenylphenol => 2-Polyprenyl-6-hydroxyphenol. 2-Polyprenylphenol + NADPH + H+ + Oxygen <=> 2-Polyprenyl-6-hydroxyphenol + NADP+ + H2O (R08768, EC 1.14.13.240). Catalysed by 2-polyprenylphenol 6-hydroxylase: ubiH (lpa_00123).
5. 2-Polyprenyl-6-hydroxyphenol => 2-Polyprenyl-6-methoxyphenol. 2-Polyprenyl-6-hydroxyphenol + S-Adenosyl-L-methionine <=> 2-Polyprenyl-6-methoxyphenol + S-Adenosyl-L-homocysteine (R08769, EC 2.1.1.222). Catalysed by 2-polyprenyl-6-hydroxyphenyl methylase / 3-demethylubiquinone-9 3-methyltransferase: ubiG (lpa_02451).
6. 2-Polyprenyl-6-methoxyphenol => 2-Methoxy-6-all-trans-polyprenyl-1,4-benzoquinol. 2-Polyprenyl-6-methoxyphenol + Oxygen <=> 2-Methoxy-6-all-trans-polyprenyl-1,4-benzoquinol + H2O (R12658, EC 1.14.13.-). Catalysed by 2-octaprenyl-6-methoxyphenol hydroxylase: ubiH (lpa_00121).
7. 2-Methoxy-6-all-trans-polyprenyl-1,4-benzoquinol => 5-Methoxy-2-methyl-3-(all-trans-polyprenyl)benzene-1,4-diol. S-Adenosyl-L-methionine + 2-Methoxy-6-all-trans-polyprenyl-1,4-benzoquinol <=> S-Adenosyl-L-homocysteine + 5-Methoxy-2-methyl-3-(all-trans-polyprenyl)benzene-1,4-diol (R09737, EC 2.1.1.201). Catalysed by demethylmenaquinone methyltransferase / 2-methoxy-6-polyprenyl-1,4-benzoquinol methylase: ubiE (lpa_04238).
8. 5-Methoxy-2-methyl-3-(all-trans-polyprenyl)benzene-1,4-diol => 3-Demethylubiquinol. 5-Methoxy-2-methyl-3-(all-trans-polyprenyl)benzene-1,4-diol + Reduced acceptor + Oxygen <=> 3-Demethylubiquinol + Acceptor + H2O (R12067, EC 1.14.99.60). Catalysed by 3-demethoxyubiquinol 3-hydroxylase: lpa_00038.
9. 3-Demethylubiquinol => Ubiquinol. S-Adenosyl-L-methionine + 3-Demethylubiquinol <=> S-Adenosyl-L-homocysteine + Ubiquinol (R12657, EC 2.1.1.64). Catalysed by 2-polyprenyl-6-hydroxyphenyl methylase / 3-demethylubiquinone-9 3-methyltransferase: ubiG.

Further reactions
* Demethylmenaquinol => Menaquinol. Demethylmenaquinol + S-Adenosyl-L-methionine <=> Menaquinol + S-Adenosyl-L-homocysteine (R09736, EC 2.1.1.163). Catalysed by demethylmenaquinone methyltransferase / 2-methoxy-6-polyprenyl-1,4-benzoquinol methylase: ubiE.
* Phylloquinone => Phylloquinol. Phylloquinone + NADH + H+ <=> Phylloquinol + NAD+ (R03816, EC 1.6.5.2). Catalysed by NAD(P)H dehydrogenase (quinone): wrbA (lpa_01010).
* Links 2-Polyprenyl-3-methyl-6-methoxy-1,4-benzoquinone and 2-Polyprenyl-3-methyl-5-hydroxy-6-methoxy-1,4-benzoquinone. 2-Polyprenyl-3-methyl-6-methoxy-1,4-benzoquinone + Reduced acceptor + Oxygen <=> 2-Polyprenyl-3-methyl-5-hydroxy-6-methoxy-1,4-benzoquinone + Acceptor + H2O (R08775, EC 1.14.13.-). Catalysed by 3-demethoxyubiquinol 3-hydroxylase: lpa_00038.
* Menaquinone => Menaquinol. Menaquinone + H+ + NADH <=> Menaquinol + NAD+ (R02964, EC 1.6.5.2). Catalysed by NAD(P)H dehydrogenase (quinone): wrbA.
* 3-(4-Hydroxyphenyl)pyruvate => Homogentisate. 3-(4-Hydroxyphenyl)pyruvate + Oxygen <=> Homogentisate + CO2 (R02521, EC 1.13.11.27). Catalysed by 4-hydroxyphenylpyruvate dioxygenase: lpa_03277.
* 2-Polyprenyl-6-methoxyphenol + Oxygen <=> 2-Polyprenyl-6-methoxy-1,4-benzoquinone + H2O (R08773, EC 1.14.13.-). Catalysed by 2-octaprenyl-6-methoxyphenol hydroxylase: ubiH.
* 2-Polyprenyl-6-methoxy-1,4-benzoquinone + S-Adenosyl-L-methionine <=> 2-Polyprenyl-3-methyl-6-methoxy-1,4-benzoquinone + S-Adenosyl-L-homocysteine (R08774). Catalysed by demethylmenaquinone methyltransferase / 2-methoxy-6-polyprenyl-1,4-benzoquinol methylase: ubiE.
